One subsystem of NP_bin_54_pep (JianfengLiu1/Biohydrogen_GEMs_iMeta), a genome-scale metabolic model of an organism or community that the file does not name: 11 reactions and 6 genes.
The model file names no subsystems; reactions are grouped by the subsystem or pathway that their identifiers have in BiGG, VMH, KEGG or MetaCyc, so a group may be only a fragment of its pathway.

- L-Arginine [extracellular space] + ATP [cytosol] + H2O [cytosol] → ADP [cytosol] + L-Arginine [cytosol] + H+ [cytosol] + Phosphate [cytosol]. L-arginine transport via ABC system (EC 3.6.3.21), encoded by NP_bin_54_GM000787 or NP_bin_54_GM000788 or NP_bin_54_GM001059 or (NP_bin_54_GM000788 and NP_bin_54_GM000789 and NP_bin_54_GM001060).
- L-Asparagine [extracellular space] + ATP [cytosol] + H2O [cytosol] → ADP [cytosol] + L-Asparagine [cytosol] + H+ [cytosol] + Phosphate [cytosol]. L-asparagine transport via ABC system, encoded by NP_bin_54_GM000787 or NP_bin_54_GM000788 or NP_bin_54_GM001059.
- ATP [cytosol] + Glycine [extracellular space] + H2O [cytosol] → ADP [cytosol] + Glycine [cytosol] + H+ [cytosol] + Phosphate [cytosol]. Glycine transport via ABC system, encoded by NP_bin_54_GM000787 or NP_bin_54_GM000788 or NP_bin_54_GM001059.
- ATP [cytosol] + H2O [cytosol] + L-Lysine [extracellular space] → ADP [cytosol] + H+ [cytosol] + L-Lysine [cytosol] + Phosphate [cytosol]. L-lysine transport via ABC system (EC 3.6.3.21), encoded by NP_bin_54_GM000787 or NP_bin_54_GM000788 or NP_bin_54_GM001059.
- ATP [cytosol] + H2O [cytosol] + Sodium [extracellular space] → ADP [cytosol] + H+ [cytosol] + Sodium [cytosol] + Phosphate [cytosol]. NAabc, encoded by NP_bin_54_GM000370.
- ATP [cytosol] + H2O [cytosol] + L-Phenylalanine [extracellular space] → ADP [cytosol] + H+ [cytosol] + L-Phenylalanine [cytosol] + Phosphate [cytosol]. PHEabc, encoded by NP_bin_54_GM000787 or NP_bin_54_GM000788 or NP_bin_54_GM001059.
- ATP [cytosol] + H2O [cytosol] + Raffinose [extracellular space] → ADP [cytosol] + H+ [cytosol] + Phosphate [cytosol] + Raffinose [cytosol]. Raffinose transport via ABC system (import), no gene assigned.
- ATP [cytosol] + H2O [cytosol] + L-Serine [extracellular space] → ADP [cytosol] + H+ [cytosol] + Phosphate [cytosol] + L-Serine [cytosol]. L-serine transport via ABC system, encoded by NP_bin_54_GM000787 or NP_bin_54_GM000788 or NP_bin_54_GM001059.
- ATP [cytosol] + H2O [cytosol] + L-Threonine [extracellular space] → ADP [cytosol] + H+ [cytosol] + Phosphate [cytosol] + L-Threonine [cytosol]. L-threonine transport via ABC system, encoded by NP_bin_54_GM000787 or NP_bin_54_GM000788 or NP_bin_54_GM001059.
- ATP [cytosol] + H2O [cytosol] + L-Tryptophan [extracellular space] → ADP [cytosol] + H+ [cytosol] + Phosphate [cytosol] + L-Tryptophan [cytosol]. TRPabc, encoded by NP_bin_54_GM000787 or NP_bin_54_GM000788 or NP_bin_54_GM001059.
- ATP [cytosol] + H2O [cytosol] + L-Tyrosine [extracellular space] → ADP [cytosol] + H+ [cytosol] + Phosphate [cytosol] + L-Tyrosine [cytosol]. TYRabc, encoded by NP_bin_54_GM000787 or NP_bin_54_GM000788 or NP_bin_54_GM001059.

Genes: NP_bin_54_GM000787, NP_bin_54_GM000788, NP_bin_54_GM001059, NP_bin_54_GM000789, NP_bin_54_GM001060, NP_bin_54_GM000370

Subsystem: ATP-driven transport